EColiGenomeScale (ECGS) (anicetdji/metabolic-modelling): Reactions with no subsystem
Organism: an organism or community that the file does not name
10 reactions.

reaction | equation | compartment | EC | gene rule | PMID
Ec_biomass_iJO1366_core_53p95M | 0.000223 10-Formyltetrahydrofolate [cytosol] + 2.6e-05 [2Fe-2S]iron-sulfurcluster [cytosol] + 0.000223 2-Octaprenyl-6-hydroxyphenol [cytosol] + 0.00026 [4Fe-4S]iron-sulfurcluster [cytosol] + 0.51369 L-Alanine [cytosol] + 0.000223 S-Adenosyl-L-methionine [cytosol] + 0.29579 L-Arginine [cytosol] + 0.24105 L-Asparagine [cytosol] + 0.24105 L-Aspartate [cytosol] + 54.1248 ATP [cytosol] + 0.000122 bis-molybdopteringuaninedinucleotide [cytosol] + 2e-06 Biotin [cytosol] + 0.005205 Calcium [cytosol] + 0.005205 Chloride [cytosol] + 0.000576 CoenzymeA [cytosol] + 2.5e-05 Co2+ [cytosol] + 0.13351 CTP [cytosol] + 0.000709 Cu2+ [cytosol] + 0.09158 L-Cysteine [cytosol] + 0.026166 dATP [cytosol] + 0.027017 dCTP [cytosol] + 0.027017 dGTP [cytosol] + 0.026166 dTTP [cytosol] + 0.000223 Flavinadeninedinucleotideoxidized [cytosol] + 0.006715 Fe2+ [cytosol] + 0.007808 Fe3+ [cytosol] + 0.26316 L-Glutamine [cytosol] + 0.26316 L-Glutamate [cytosol] + 0.61264 Glycine [cytosol] + 0.2151 GTP [cytosol] + 48.6015 H2O [cytosol] + 0.094738 L-Histidine [cytosol] + 0.29053 L-Isoleucine [cytosol] + 0.19519 potassium [cytosol] + 0.45053 L-Leucine [cytosol] + 0.34316 L-Lysine [cytosol] + 0.15369 L-Methionine [cytosol] + 0.008675 magnesium [cytosol] + 0.000223 5,10-Methylenetetrahydrofolate [cytosol] + 0.000691 Mn2+ [cytosol] + 7e-06 Molybdate [cytosol] + 0.001831 Nicotinamideadeninedinucleotide [cytosol] + 0.000447 Nicotinamideadeninedinucleotidephosphate [cytosol] + 0.013013 Ammonium [cytosol] + 0.000323 nickel [cytosol] + 0.017868 phosphatidylethanolamine(dihexadecanoyl,n-C16:0) [cytosol] + 0.054154 phosphatidylethanolamine(dihexadec-9enoyl,n-C16:1) [cytosol] + 0.18527 L-Phenylalanine [cytosol] + 0.000223 Protoheme [cytosol] + 0.22106 L-Proline [cytosol] + 0.000223 Pyridoxal5#-phosphate [cytosol] + 0.000223 Riboflavin [cytosol] + 0.21579 L-Serine [cytosol] + 0.000223 Siroheme [cytosol] + 0.004338 Sulfate [cytosol] + 0.000223 5,6,7,8-Tetrahydrofolate [cytosol] + 0.000223 Thiaminediphosphate [cytosol] + 0.25369 L-Threonine [cytosol] + 0.056843 L-Tryptophan [cytosol] + 0.1379 L-Tyrosine [cytosol] + 5.5e-05 Undecaprenyldiphosphate [cytosol] + 0.1441 UTP [cytosol] + 0.42316 L-Valine [cytosol] + 0.000341 Zinc [cytosol] + 0.019456 KDO(2)-lipidIV(A) [extracellular space] + 0.013894 twodisacharidelinkedmureinunits,pentapeptidecrosslinkedtetrapeptide(A2pm-D-ala)(middleofchain) [periplasm] + 0.045946 phosphatidylethanolamine(dihexadecanoyl,n-C16:0) [periplasm] + 0.02106 phosphatidylethanolamine(dihexadec-9enoyl,n-C16:1) [periplasm] → 53.95 ADP [cytosol] + 53.95 H+ [cytosol] + 53.9457 Phosphate [cytosol] + 0.7739 Diphosphate [cytosol] + Biomass [external_Species] | several | - | - | -
DSBCGT: DsbC:glutathione thiotransferase | proteindisulfideisomeraseII(oxidized) + 2 Reducedglutathione → proteindisulfideisomeraseII(reduced) + Oxidizedglutathione | periplasm | - | - | -
DSBDR: DsbD reductase | fusedthiol:disulfideinterchangeprotein(oxidized) + Reducedthioredoxin → fusedthiol:disulfideinterchangeprotein(reduced) + Oxidizedthioredoxin | cytosol | - | - | -
DSBGGT: DsbG:glutathione thiotransferase | periplasmicdisulfideisomerase/thiol-disulphideoxidase(oxidized) + 2 Reducedglutathione → periplasmicdisulfideisomerase/thiol-disulphideoxidase(reduced) + Oxidizedglutathione | periplasm | - | - | -
GRXR: Glutaredoxin reductase | glutaredoxin(oxidized) + 2 Reducedglutathione → glutaredoxin(reduced) + Oxidizedglutathione | cytosol | 1.8.4.2 | - | -
L-LACD2 | L-Lactate + Ubiquinone-8 → Pyruvate + Ubiquinol-8 | cytosol | - | - | -
L-LACD3 | L-Lactate + Menaquinone8 → Menaquinol8 + Pyruvate | cytosol | - | - | -
Ec_biomass_iJO1366_WT_53p95M | 0.000223 10-Formyltetrahydrofolate [cytosol] + 0.000223 2-Demethylmenaquinol8 [cytosol] + 2.5e-05 [2Fe-2S]iron-sulfurcluster [cytosol] + 0.000248 [4Fe-4S]iron-sulfurcluster [cytosol] + 0.000223 5-Methyltetrahydrofolate [cytosol] + 0.000279 Acetyl-CoA [cytosol] + 0.000223 Adenosylcobalamin [cytosol] + 0.49915 L-Alanine [cytosol] + 0.000223 S-Adenosyl-L-methionine [cytosol] + 0.28742 L-Arginine [cytosol] + 0.23423 L-Asparagine [cytosol] + 0.23423 L-Aspartate [cytosol] + 54.12 ATP [cytosol] + 0.000116 bis-molybdopteringuaninedinucleotide [cytosol] + 2e-06 Biotin [cytosol] + 0.004952 Calcium [cytosol] + 0.000223 chorismate [cytosol] + 0.004952 Chloride [cytosol] + 0.000168 CoenzymeA [cytosol] + 2.4e-05 Co2+ [cytosol] + 0.1298 CTP [cytosol] + 0.000674 Cu2+ [cytosol] + 0.088988 L-Cysteine [cytosol] + 0.024805 dATP [cytosol] + 0.025612 dCTP [cytosol] + 0.025612 dGTP [cytosol] + 0.024805 dTTP [cytosol] + 0.000223 Enterochelin [cytosol] + 0.000223 Flavinadeninedinucleotideoxidized [cytosol] + 0.006388 Fe2+ [cytosol] + 0.007428 Fe3+ [cytosol] + 0.25571 L-Glutamine [cytosol] + 0.25571 L-Glutamate [cytosol] + 0.5953 Glycine [cytosol] + 0.15419 Glycogen C6H10O5 [cytosol] + 0.000223 Reducedglutathione [cytosol] + 0.20912 GTP [cytosol] + 48.7529 H2O [cytosol] + 0.000223 HemeO [cytosol] + 0.092056 L-Histidine [cytosol] + 0.28231 L-Isoleucine [cytosol] + 0.18569 potassium [cytosol] + 0.43778 L-Leucine [cytosol] + 3e-06 lipoate(proteinbound) [cytosol] + 0.33345 L-Lysine [cytosol] + 3.1e-05 Malonyl-CoA [cytosol] + 0.14934 L-Methionine [cytosol] + 0.008253 magnesium [cytosol] + 0.000223 5,10-Methylenetetrahydrofolate [cytosol] + 0.000658 Mn2+ [cytosol] + 7e-06 Molybdate [cytosol] + 7e-06 molybdopterincytosinedinucleotide [cytosol] + 7e-06 molybdopteringuaninedinucleotide [cytosol] + 0.000223 Menaquinol8 [cytosol] + 0.001787 Nicotinamideadeninedinucleotide [cytosol] + 4.5e-05 Nicotinamideadeninedinucleotide-reduced [cytosol] + 0.000112 Nicotinamideadeninedinucleotidephosphate [cytosol] + 0.000335 Nicotinamideadeninedinucleotidephosphate-reduced [cytosol] + 0.012379 Ammonium [cytosol] + 0.000307 nickel [cytosol] + 0.012366 phosphatidylethanolamine(dihexadecanoyl,n-C16:0) [cytosol] + 0.009618 phosphatidylethanolamine(dihexadec-9enoyl,n-C16:1) [cytosol] + 0.004957 phosphatidylethanolamine(dioctadec-11-enoyl,n-C18:1) [cytosol] + 0.005707 Phosphatidylglycerol(dihexadecanoyl,n-C16:0) [cytosol] + 0.004439 Phosphatidylglycerol(dihexadec-9-enoyl,n-C16:1) [cytosol] + 0.002288 Phosphatidylglycerol(dioctadec-11-enoyl,n-C18:1) [cytosol] + 0.18002 L-Phenylalanine [cytosol] + 0.000223 Protoheme [cytosol] + 0.2148 L-Proline [cytosol] + 0.03327 Putrescine [cytosol] + 0.000223 Pyridoxal5#-phosphate [cytosol] + 0.000223 Ubiquinol-8 [cytosol] + 0.000223 Riboflavin [cytosol] + 0.20968 L-Serine [cytosol] + 0.000223 Siroheme [cytosol] + 0.004126 Sulfate [cytosol] + 0.006744 Spermidine [cytosol] + 9.8e-05 Succinyl-CoA [cytosol] + 0.000223 5,6,7,8-Tetrahydrofolate [cytosol] + 0.000223 Thiaminediphosphate [cytosol] + 0.24651 L-Threonine [cytosol] + 0.055234 L-Tryptophan [cytosol] + 0.13399 L-Tyrosine [cytosol] + 5.5e-05 Undecaprenyldiphosphate [cytosol] + 0.1401 UTP [cytosol] + 0.41118 L-Valine [cytosol] + 0.000324 Zinc [cytosol] + 0.008151 coreoligosaccharidelipidA [extracellular space] + 0.002944 cardiolipin(tetrahexadecanoyl,n-C16:0) [periplasm] + 0.00229 cardiolipin(tetrahexadec-9-enoyl,n-C16:1) [periplasm] + 0.00118 cardiolipin(tetraoctadec-11-enoyl,n-C18:1) [periplasm] + 0.001345 twolinkeddisacharidetripeptidemureinunits(uncrosslinked,middleofchain) [periplasm] + 0.000605 twodisacharidelinkedmureinunits,tripeptidecrosslinkedtetrapeptide(A2pm-D-ala)(middleofchain) [periplasm] + 0.005381 twolinkeddisacharidetetrapeptidemureinunits(uncrosslinked,middleofchain) [periplasm] + 0.005448 twodisacharidelinkedmureinunits,tetrapeptidecorsslinkedtetrapeptide(A2pm-D-ala)(middleofchain) [periplasm] + 0.000673 threedisacharidelinkedmureinunits(tetrapeptidecrosslinkedtetrapeptide(A2pm-D-ala)tetrapeptidecorsslinkedtetrapeptide(A2pm-D-ala))(middleofchain) [periplasm] + 0.031798 phosphatidylethanolamine(dihexadecanoyl,n-C16:0) [periplasm] + 0.024732 phosphatidylethanolamine(dihexadec-9enoyl,n-C16:1) [periplasm] + 0.012747 phosphatidylethanolamine(dioctadec-11-enoyl,n-C18:1) [periplasm] + 0.004892 Phosphatidylglycerol(dihexadecanoyl,n-C16:0) [periplasm] + 0.003805 Phosphatidylglycerol(dihexadec-9-enoyl,n-C16:1) [periplasm] + 0.001961 Phosphatidylglycerol(dioctadec-11-enoyl,n-C18:1) [periplasm] → 53.95 ADP [cytosol] + 53.95 H+ [cytosol] + 53.9459 Phosphate [cytosol] + 0.74983 Diphosphate [cytosol] + Biomass [external_Species] | several | - | - | -
PPTHpp: Phosphonate hydrogenase | H2O + Phosphonate → H2 + Phosphate | periplasm | - | - | -
SPODMpp: Superoxide dismutase | 2 H+ + 2 Superoxideanion → Hydrogenperoxide + O2 | periplasm | 1.15.1.1 | - | - Closed in the default model.